Methane metabolism in Halothermothrix orenii H 168
Subsystem of KBase model GCF_000020485.1, a genome-scale metabolic model of Halothermothrix orenii H 168. It holds 5 reactions and 6 genes.
The model file names no subsystems; reactions are grouped by the subsystem or pathway that their identifiers have in BiGG, VMH, KEGG or MetaCyc, so a group may be only a fragment of its pathway.

- Phosphoenolpyruvate + Sulfite -> (2R)-Phosphosulfolactate in the cytosol. (2R)-O-phospho-3-sulfolactate sulfo-lyase (EC 4.4.1.19), encoded by HORE_RS11290.
- H2O + 5,10-Methenyltetrahydromethanopterin <-> H+ + 5-Formyl-H4MPT in the cytosol. 5,10-Methenyltetrahydromethanopterin 10-hydrolase (decyclizing) (EC 3.5.4.27), encoded by HORE_RS09960.
- ATP + D-fructose-6-phosphate <-> ADP + H+ + D-fructose-1,6-bisphosphate in the cytosol. ATP:D-fructose-6-phosphate 1-phosphotransferase (EC 2.7.1.11), encoded by HORE_RS01715.
- H2O + D-fructose-1,6-bisphosphate -> Phosphate + D-fructose-6-phosphate in the cytosol. D-Fructose-1,6-bisphosphate 1-phosphohydrolase (EC 3.1.3.11), encoded by HORE_RS06630.
- D-fructose-1,6-bisphosphate <-> Glycerone-phosphate + Glyceraldehyde3-phosphate in the cytosol. D-fructose-1,6-bisphosphate D-glyceraldehyde-3-phosphate-lyase (glycerone-phosphate-forming) (EC 4.1.2.13), encoded by HORE_RS11780 and HORE_RS09360.

Genes: HORE_RS01715, HORE_RS06630, HORE_RS11780, HORE_RS09360, HORE_RS11290, HORE_RS09960